One subsystem of SRR9205972.asm1 (Gibbons-Lab/2021_microbiome_course_data), a genome-scale metabolic model of an organism or community that the file does not name: 5 reactions and 6 genes.
The model file names no subsystems; reactions are grouped by the subsystem or pathway that their identifiers have in BiGG, VMH, KEGG or MetaCyc, so a group may be only a fragment of its pathway.

1. Acetyl CoA C acyltransferase  decanoyl CoA, EC 2.3.1.16
   Acetyl-CoA + Decanoyl CoA <=> 3-Oxododecanoyl-CoA + CoA  (cytosol)

2. Acyl CoA dehydrogenase  2 methylbutnoyl CoA, EC 1.3.99.2
   2 2-Methylbutanoyl-CoA + O2 => 2 Trans-2-Methylbut-2-enoyl-CoA + 2 H2O  (cytosol)
   Genes: k141_46_154

3. Acyl CoA dehydrogenase  decanoyl CoA, EC 1.3.99.3
   Decanoyl CoA + NAD+ <=> Trans-Dec-2-enoyl-CoA + H+ + NADH  (cytosol)
   Genes: k141_46_154

4. Acyl-CoA dehydrogenase (hexadecanoyl-CoA)
   NAD+ + Palmitoyl-CoA (n-C16:0CoA) <=> H+ + Trans-Hexadec-2-enoyl-CoA + NADH  (cytosol)
   Genes: k141_46_154

5. B-ketoacyl synthetase (n-C14:0), EC 2.3.1.41
   Acetyl-CoA + 17 H+ + 6 Malonyl CoA + 12 NADPH => 6 CO2 + 7 CoA + 5 H2O + 12 NADP+ + Tetradecanoate (n-C14:0)  (cytosol)
   Genes: (k141_14_22 and k141_32_83 and k141_65_57 and k141_6_33) or (k141_14_22 and k141_32_83 and k141_65_57 and k141_69_165 and k141_6_33)

Subsystem: Lipids